Histidine metabolism in Mycobacterium abscessus 5S 0817
Subsystem of AGORA2 Mycobacterium abscessus 5S 0817, a genome-scale metabolic model of Mycobacterium abscessus 5S 0817, version 2.01. It holds 13 reactions and 22 genes.
Reactions are grouped by the subsystem they have in other AGORA2 strains.

reaction | equation | compartment | EC | gene rule | PMID
ATP phosphoribosyltransferase | ATP + 5-Phospho-alpha-D-ribose 1-diphosphate -> Diphosphate + 1-(5-Phosphoribosyl)-ATP | cytoplasm | 2.4.2.17 | 1001735.3.1009_1.peg | -
phosphoribosyl-ATP pyrophosphatase | H2O + 1-(5-Phosphoribosyl)-ATP -> H+ + Diphosphate + 1-(5-Phosphoribosyl)-AMP | cytoplasm | 3.6.1.31 | 1001735.3.1008_4.peg | -
phosphoribosyl-AMP cyclohydrolase | H2O + 1-(5-Phosphoribosyl)-AMP -> 1-(5-Phosphoribosyl)-5-[(5-phosphoribosylamino)methylideneamino]imidazole-4-carboxamide | cytoplasm | 3.5.4.19 | 1001735.3.5221_5.peg | -
1-(5-phosphoribosyl)-5-[(5-phosphoribosylamino)methylideneamino)imidazole-4-carboxamide isomerase | 1-(5-Phosphoribosyl)-5-[(5-phosphoribosylamino)methylideneamino]imidazole-4-carboxamide <-> 5-[(5-phospho-1-deoxyribulos-1-ylamino)methylideneamino]-1-(5-phosphoribosyl)imidazole-4-carboxamide | cytoplasm | 5.3.1.16 | 1001735.3.5218_6.peg | -
Imidazole-glycerol-3-phosphate synthase | L-glutamine + 5-[(5-phospho-1-deoxyribulos-1-ylamino)methylideneamino]-1-(5-phosphoribosyl)imidazole-4-carboxamide -> 5-Amino-1-(5-Phospho-D-ribosyl)imidazole-4-carboxamide + D-erythro-1-(Imidazol-4-yl)glycerol 3-phosphate + L-glutamate + H+ | cytoplasm | 2.4.2.- | 1001735.3.5217_7.peg | -
imidazoleglycerol-phosphate dehydratase | D-erythro-1-(Imidazol-4-yl)glycerol 3-phosphate -> H2O + 3-(Imidazol-4-yl)-2-oxopropyl phosphate | cytoplasm | 4.2.1.19 | 1001735.3.5216_8.peg | -
Histidinol-phosphate aminotransferase (EC 2.6.1.9) | 2-Oxoglutarate + L-Histidinol phosphate <-> L-glutamate + 3-(Imidazol-4-yl)-2-oxopropyl phosphate | cytoplasm | 2.6.1.9 | 1001735.3.5215_9.peg | -
histidinol-phosphatase | H2O + L-Histidinol phosphate -> L-Histidinol + phosphate | cytoplasm | 3.1.3.15 | 1001735.3.2363_12.peg or 1001735.3.5219_12.peg | -
histidinol dehydrogenase | H2O + L-Histidinol + 2 NAD+ -> 3 H+ + L-histidine + 2 NADH | cytoplasm | 1.1.1.23 | 1001735.3.5214_15.peg | -
L-histidinol:NAD+ oxidoreductase | L-Histidinol + NAD+ <-> H+ + L-Histidinal + NADH | cytoplasm | - | HJ75_RS00090 | -
L-histidinal:NAD+ oxidoreductase | H2O + L-Histidinal + NAD+ -> 2 H+ + L-histidine + NADH | cytoplasm | - | HJ75_RS00090 | -
Imidazole Acetaldeyde Dehydrogenase | H2O + imidazole-4-acetaldehyde + NAD+ -> 2 H+ + imidazol-4-ylacetate + NADH | cytoplasm | 1.2.1.3 | HJ75_RS08995 or HJ75_RS24340 or HJ75_RS08695 or HJ75_RS10545 or HJ75_RS03255 or HJ75_RS25280 or HJ75_RS00670 or HJ75_RS08405 or HJ75_RS02715 or HJ75_RS01250 | -
iad[c] amidohydrolase | H2O + Indole-3-acetamide -> indole-3-acetate + Ammonium | cytoplasm | 3.5.1.4 | HJ75_RS00800 | -

Genes: 1001735.3.1009_1.peg, 1001735.3.5214_15.peg, HJ75_RS00090, 1001735.3.2363_12.peg, 1001735.3.5219_12.peg, 1001735.3.5215_9.peg, 1001735.3.5217_7.peg, 1001735.3.5216_8.peg, HJ75_RS08995, HJ75_RS24340, HJ75_RS08695, HJ75_RS10545, HJ75_RS03255, HJ75_RS25280, HJ75_RS00670, HJ75_RS08405, HJ75_RS02715, HJ75_RS01250, HJ75_RS00800, 1001735.3.5221_5.peg, 1001735.3.1008_4.peg, 1001735.3.5218_6.peg